Glyoxylate and dicarboxylate metabolism in an organism or community that the file does not name
Subsystem of SRR9206372.asm1 (Gibbons-Lab/2021_microbiome_course_data), a genome-scale metabolic model of an organism or community that the file does not name. It holds 3 reactions and 4 genes.
The model file names no subsystems; reactions are grouped by the subsystem or pathway that their identifiers have in BiGG, VMH, KEGG or MetaCyc, so a group may be only a fragment of its pathway.

1. 2-dehydro-3-deoxy-phosphogluconate aldolase, EC 4.1.3.16, 4.1.3.42
   4 Hydroxy 2 oxoglutarate ⇌ Glyoxylate + Pyruvate  (cytosol)
   Genes: k141_24_101 and k141_24_39

2. Glyoxylate oxidase
   Glyoxylate + H2O + NAD+ → 2 H+ + NADH + Oxalate  (cytosol)
   Genes: k141_43_322

3. (3R)-3-Hydroxybutanoyl-CoA hydro-lyase, EC 4.2.1.55
   (R)-3-Hydroxybutyryl-CoA ⇌ Crotonoyl-CoA + H2O  (cytosol)
   Genes: k141_31_32